Cardiolipin Biosynthesis CL(a-13:0/i-22:0/i-24:0/i-17:0) (SMP0048793, PW049701)

Organism: Homo sapiens
Category: Disease

Summary
Cardiolipin (CL) is an important component of the inner mitochondrial membrane where it constitutes about 20% of the total lipid composition. It is essential for the optimal function of numerous enzymes that are involved in mitochondrial energy metabolism. (Wikipedia) Cardiolipin biosynthesis occurs mainly in the mitochondria, but there also exists an alternative synthesis route for CDP-diacylglycerol that takes place in the endoplasmic reticulum. This second route may supplement this pathway. All membrane-localized enzymes are coloured dark green in the image. First, dihydroxyacetone phosphate (or glycerone phosphate) from glycolysis is used by the cytosolic enzyme glycerol-3-phosphate dehydrogenase [NAD(+)] to synthesize sn-glycerol 3-phosphate. Second, the mitochondrial outer membrane enzyme glycerol-3-phosphate acyltransferase esterifies an acyl-group to the sn-1 position of sn-glycerol 3-phosphate to form 1-acyl-sn-glycerol 3-phosphate (lysophosphatidic acid or LPA). Third, the enzyme 1-acyl-sn-glycerol-3-phosphate acyltransferase converts LPA into phosphatidic acid (PA or 1,2-diacyl-sn-glycerol 3-phosphate) by esterifying an acyl-group to the sn-2 position of the glycerol backbone. PA is then transferred to the inner mitochondrial membrane to continue cardiolipin synthesis. Fourth, magnesium-dependent phosphatidate cytidylyltransferase catalyzes the conversion of PA into CDP-diacylglycerol. Fifth, CDP-diacylglycerol--glycerol-3-phosphate 3-phosphatidyltransferase synthesizes phosphatidylglycerophosphate (PGP). Sixth, phosphatidylglycerophosphatase and protein-tyrosine phosphatase dephosphorylates PGP to form phosphatidylglycerol (PG). Last, cardiolipin synthase catalyzes the synthesis of cardiolipin by transferring a phosphatidyl group from a second CDP-diacylglycerol to PG. It requires a divalent metal cation cofactor. Newly synthesized cardiolipins undergo remodeling, a process carried out by the enzyme tafazzin. A mutated tafazzin gene disrupts this post-synthetic remodeling and causes Barth syndrome (BTHS), an X-linked human disease (PMID: 16973164). BTHS patients seem to lack acyl specificity and consequently, many potential cardiolipin species can exist (PMID: 16226238).

Reactions
1. NADH + Dihydroxyacetone phosphate + Hydrogen Ion => NAD + Glycerol 3-phosphate; catalysed by Glycerol-3-phosphate dehydrogenase [NAD(+)], cytoplasmic (GPD1)
2. Anteisotridecanoyl-CoA + Glycerol 3-phosphate => Coenzyme A + LPA(a-13:0/0:0); catalysed by Glycerol-3-phosphate acyltransferase 1, mitochondrial (GPAM)
3. LPA(a-13:0/0:0) + Isodocosanoyl-CoA => Coenzyme A + PA(a-13:0/i-22:0); catalysed by 1-acyl-sn-glycerol-3-phosphate acyltransferase epsilon (AGPAT5)
4. Cytidine triphosphate + PA(a-13:0/i-22:0) => CDP-DG(a-13:0/i-22:0) + Pyrophosphate; catalysed by Phosphatidate cytidylyltransferase 2 (CDS2); EC 2.7.7.41
5. CDP-DG(a-13:0/i-22:0) + Glycerol 3-phosphate => PGP(a-13:0/i-22:0) + Cytidine monophosphate; catalysed by CDP-diacylglycerol--glycerol-3-phosphate 3-phosphatidyltransferase, mitochondrial (PGS1); EC 2.7.8.5
6. PGP(a-13:0/i-22:0) + Water => PG(a-13:0/i-22:0) + Phosphate; catalysed by Phosphatidylglycerophosphatase and protein-tyrosine phosphatase 1 (PTPMT1)
7. CDP-DG(i-24:0/i-17:0) + PG(a-13:0/i-22:0) => Cytidine monophosphate + CL(a-13:0/i-22:0/i-24:0/i-17:0); catalysed by Cardiolipin synthase (CRLS1)

Linked pathways
Glycolysis via Dihydroxyacetone phosphate

Proteins
Phosphatidate cytidylyltransferase 2 (CDS2, O95674); Cardiolipin synthase (CRLS1, Q9UJA2); CDP-diacylglycerol--glycerol-3-phosphate 3-phosphatidyltransferase, mitochondrial (PGS1, Q32NB8); Glycerol-3-phosphate acyltransferase 1, mitochondrial (GPAM, Q9HCL2); Glycerol-3-phosphate dehydrogenase [NAD(+)], cytoplasmic (GPD1, P21695); Phosphatidylglycerophosphatase and protein-tyrosine phosphatase 1 (PTPMT1, Q8WUK0); 1-acyl-sn-glycerol-3-phosphate acyltransferase epsilon (AGPAT5, Q9NUQ2)

Metabolites
Anteisotridecanoyl-CoA; CDP-DG(a-13:0/i-22:0); CDP-DG(i-24:0/i-17:0); CL(a-13:0/i-22:0/i-24:0/i-17:0); Coenzyme A; Cytidine monophosphate; Cytidine triphosphate; Dihydroxyacetone phosphate; Glycerol 3-phosphate; Hydrogen Ion; Isodocosanoyl-CoA; LPA(a-13:0/0:0); NAD; NADH; PA(a-13:0/i-22:0); PG(a-13:0/i-22:0); PGP(a-13:0/i-22:0); Phosphate; Pyrophosphate; Water

References
PMID 16678169, PMID 21173190, PMID 22409430, PMID 18238778, PMID 16460752, PMID 24549054, PMID 7772607, PMID 14702039, PMID 17974005